AGORA2 Helicobacter pylori OK113: Purine catabolism
Organism: Helicobacter pylori OK113
10 reactions and 12 genes.
Reactions are grouped by the subsystem they have in other AGORA2 strains.

- 5-Hydroxyisourate + Water <-> 5-Hydroxy-2-oxo-4-ureido-2,5-dihydro-1H-imidazole-5-carboxylate + proton in the cytoplasm. 5-Hydroxyisourate amidohydrolase, encoded by HPOK113_RS03070 or WP_015427481.1 or WP_015427744.1 or HPOK113_RS01430.
- Nebularine + hydrogenphosphate <-> Purine + alpha-D-Ribose 1-phosphate in the cytoplasm. Purine nucleoside:orthophosphate ribosyltransferase, encoded by WP_015428411.1 or WP_015428181.1 or WP_000725396.1.
- Guanosine + hydrogenphosphate <-> Guanine + alpha-D-Ribose 1-phosphate in the cytoplasm. Purine-Nucleoside Phosphorylase (Guanosine) (EC 2.4.2.1, 2.4.2.15), encoded by HPOK113_RS05800 or WP_015428411.1 or WP_015428181.1 or WP_000725396.1 or WP_015427282.1.
- Deoxyguanosine + hydrogenphosphate <-> 2-Deoxy-D-ribose 1-phosphate + Guanine in the cytoplasm. Purine-Nucleoside Phosphorylase (Deoxyguanosine) (EC 2.4.2.1, 2.4.2.4), encoded by HPOK113_RS05800 or WP_015428411.1 or WP_015428181.1 or WP_000725396.1.
- 2-deoxyadenosine + hydrogenphosphate <-> 2-Deoxy-D-ribose 1-phosphate + Adenine in the cytoplasm. Purine-Nucleoside Phosphorylase (Deoxyadenosine) (EC 2.4.2.1), encoded by HPOK113_RS05800 or WP_015428411.1 or WP_000725396.1 or WP_015428181.1.
- Deoxyinosine + hydrogenphosphate <-> 2-Deoxy-D-ribose 1-phosphate + Hypoxanthine in the cytoplasm. Purine-Nucleoside Phosphorylase (Deoxyinosine) (EC 2.4.2.1, 2.4.2.4), encoded by HPOK113_RS05800 or WP_000725396.1 or WP_015428181.1 or WP_015428411.1.
- Inosine + hydrogenphosphate <-> Hypoxanthine + alpha-D-Ribose 1-phosphate in the cytoplasm. Purine-Nucleoside Phosphorylase (Inosine) (EC 2.4.2.1, 2.4.2.15), encoded by HPOK113_RS05800 or WP_000725396.1 or WP_015428181.1 or WP_015428411.1 or WP_015427282.1.
- 5-Ureido-4-imidazole carboxylate + Water + 2 proton <-> 4-Amino-5-imidazolecarboxylic acid + Carbon dioxide + Ammonium in the cytoplasm. 5-Ureido-4-imidazole carboxylate hydrolase, encoded by HPOK113_RS06650.
- Water + Ureidoglycine <-> Ammonium + (-)-Ureidoglycolate in the cytoplasm. Ureidoglycine aminohydrolase (EC 3.5.3.26), encoded by HPOK113_RS06650.
- Diphosphate + Xanthosine 5-phosphate <-> 5-Phospho-alpha-D-ribose 1-diphosphate + Xanthine in the cytoplasm. Xanthine phosphoribosyltransferase, reversible (EC 2.4.2.22, 2.4.2.8), encoded by HPOK113_RS03795 or WP_015427860.1.

Genes: HPOK113_RS03070, WP_015427481.1, WP_015427744.1, HPOK113_RS01430, WP_015428411.1, WP_015428181.1, WP_000725396.1, HPOK113_RS05800, WP_015427282.1, HPOK113_RS06650, HPOK113_RS03795, WP_015427860.1